One subsystem of Genome-scale model of Yarrowia lipolytica W29 (yhong075-sketch/iyali26_gem), a genome-scale metabolic model of Yarrowia lipolytica: 8 reactions and 6 genes.

1. pyridoxamine 5'-phosphate oxidase, EC 1.4.3.5
   H2O + oxygen + pyridoxamine 5'-phosphate => ammonium + hydrogen peroxide + pyridoxal 5'-phosphate  (cytoplasm)
   Genes: COBRAProtein594 [YALI1D17482g]

2. pyridoxine 5'-phosphate oxidase, EC 1.4.3.5
   oxygen + pyridoxine 5'-phosphate <=> hydrogen peroxide + pyridoxal 5'-phosphate  (cytoplasm)
   Genes: COBRAProtein594 [YALI1D17482g]

3. pyridoxine oxidase, EC 1.4.3.5, 1.1.3.12
   oxygen + pyridoxine => hydrogen peroxide + pyridoxal  (cytoplasm)
   Genes: COBRAProtein594 [YALI1D17482g]

4. pyridoxal oxidase, EC 1.4.3.5
   2 H2O + ammonium + 0.5 oxygen + pyridoxal + H+_p+1 => 2 hydrogen peroxide + pyridoxamine_C8H12N2O2  (cytoplasm)
   Genes: COBRAProtein594 [YALI1D17482g]

5. Pyridoxine:NADP+ 4-oxidoreductase, EC 1.1.1.65
   NADP(+)_C21H28N7O17P3 + pyridoxine <=> H+_p+1 + NADPH + pyridoxal  (cytoplasm)
   Genes: COBRAProtein1037 [YALI1F03136g]

6. 4-hydroxy-L-threonine synthase, EC 4.2.3.1, 4.2.3.-
   H2O + 4-(phosphonooxy)-L-threonine + 2 H+_p+1 => phosphate + 4-hydroxy-L-threonine  (cytoplasm)
   Genes: COBRAProtein52 [YALI1F30459g]

7. NO NAME
   D-ribulose 5-phosphate + L-glutamine + glyceraldehyde 3-phosphate + 2 H+_p+1 => 3 H2O + phosphate + L-glutamate + pyridoxal 5'-phosphate  (cytoplasm)
   Genes: COBRAProtein1036 [YALI1E24461g] and COBRAProtein1035 [YALI1C33299g]

8. pyridoxine kinase, EC 2.7.1.35, 2.7.1.-
   ATP + pyridoxine => ADP + pyridoxine 5'-phosphate  (cytoplasm)
   Genes: COBRAProtein874 [YALI1A08512g]

Genes: COBRAProtein52, COBRAProtein594, COBRAProtein874, COBRAProtein1036, COBRAProtein1035, COBRAProtein1037

Subsystem: Vitamin B6 metabolism